Ochrobactrum_A_rhizosphaerae_MAG_03_testmultiplegenomes (TheMEMOLab/SalmonMicrobialGenomeAtlas_SMGA): Carotenoid biosynthesis
Organism: an organism or community that the file does not name
3 reactions and 1 gene.
The model file names no subsystems; reactions are grouped by the subsystem or pathway that their identifiers have in BiGG, VMH, KEGG or MetaCyc, so a group may be only a fragment of its pathway.

1. Geranylgeranyl diphosphate geranylgeranyl diphosphate geranylgeranyltransferase (R_rxn01489), EC 2.5.1.32, 2.5.1.99
   2 Geranylgeranyl diphosphate → H+ + Diphosphate + pphtd  (cytosol)
   Genes: Ochrobactrum_A_rhizosphaerae_MAG_03__testmultiplegenomes.RAST.CDS.778

2. prephytoene diphosphate geranylgeranyl diphosphate geranylgeranyltransferase (R_rxn02945), EC 2.5.1.32
   pphtd → H+ + Diphosphate + 15phytn  (cytosol)
   Genes: Ochrobactrum_A_rhizosphaerae_MAG_03__testmultiplegenomes.RAST.CDS.778

3. prephytoene diphosphate geranylgeranyl diphosphate geranylgeranyltransferase (R_rxn05031), EC 2.5.1.32
   pphtd → H+ + Diphosphate + phytn  (cytosol)
   Genes: Ochrobactrum_A_rhizosphaerae_MAG_03__testmultiplegenomes.RAST.CDS.778